SRR9206140.asm1 (Gibbons-Lab/2021_microbiome_course_data): Folate Metabolism
Organism: an organism or community that the file does not name
19 reactions and 20 genes.
The model file names no subsystems; reactions are grouped by the subsystem or pathway that their identifiers have in BiGG, VMH, KEGG or MetaCyc, so a group may be only a fragment of its pathway.

1. Alkaline phosphatase  Dihydroneopterin (AKP1), EC 3.1.3.1
   2-Amino-4-hydroxy-6-(erythro-1,2,3-trihydroxypropyl)dihydropteridine triphosphate + 3 H2O => Dihydroneopterin + 2 H+ + 3 Phosphate  (cytosol)
   Genes: k141_82_12
   KEGG R04620; MetaNetX MNXR139295

2. Folate reductase (FOLR2), EC 1.5.1.3
   Folate + Nicotinamide adenine dinucleotide phosphate - reduced + H+ => 7,8-Dihydrofolate + Nicotinamide adenine dinucleotide phosphate  (cytosol)
   Genes: k141_53_138
   Rhea 31103, 31104; KEGG R02236; MetaNetX MNXR97400

3. Formimidoyltransferase cyclodeaminase reversible (FTCD), EC 4.3.1.4
   5-Formiminotetrahydrofolate + 2 H+ => 5,10-Methenyltetrahydrofolate + Ammonium  (cytosol)
   Genes: k141_26_20
   Rhea 22736, 22737; KEGG R02302; MetaNetX MNXR99667

4. Methenyltetrahydrofolate cyclohydrolase (MTHFC), EC 1.5.1.15, 3.5.4.9
   H2O + 5,10-Methenyltetrahydrofolate <=> 10-Formyltetrahydrofolate + H+  (cytosol)
   Genes: k141_26_18 or k141_29_11 or k141_54_186
   Rhea 23700, 23701; KEGG R01655; MetaNetX MNXR101748

5. Formyltetrahydrofolate deformylase (FTHFD), EC 3.5.1.10
   10-Formyltetrahydrofolate + H2O => Formate + H+ + 5,6,7,8-Tetrahydrofolate  (cytosol)
   Genes: k141_58_28
   Rhea 19833, 19834; KEGG R00944; MetaNetX MNXR99669

6. Formate-tetrahydrofolate ligase (FTHFLi), EC 6.3.4.3
   ATP + Formate + 5,6,7,8-Tetrahydrofolate => 10-Formyltetrahydrofolate + ADP + Phosphate  (cytosol)
   Genes: k141_29_11 or k141_54_186
   Rhea 20221, 20222; KEGG R00943; MetaNetX MNXR99672

7. Glycine Cleavage System (GLYCL), EC 1.4.4.2, 1.8.1.4, 2.1.2.10
   Glycine + Nicotinamide adenine dinucleotide + 5,6,7,8-Tetrahydrofolate => CO2 + 5,10-Methylenetetrahydrofolate + Nicotinamide adenine dinucleotide - reduced + Ammonium  (cytosol)
   Genes: k141_137_56 or (k141_137_56 and k141_27_83 and k141_46_25 and k141_62_41)
   Rhea 27758, 27759; KEGG R01221; MetaNetX MNXR100330

8. Methylenetetrahydrofolate dehydrogenase (NADP) (MTHFD), EC 1.5.1.5
   5,10-Methylenetetrahydrofolate + Nicotinamide adenine dinucleotide phosphate <=> 5,10-Methenyltetrahydrofolate + Nicotinamide adenine dinucleotide phosphate - reduced  (cytosol)
   Genes: k141_29_11 or k141_54_186
   Rhea 22812, 22813; KEGG R01220; MetaNetX MNXR101749

9. Methenyltetrahydrofolate cyclohydrolase (MTHFC_1), EC 1.5.1.15, 3.5.4.9
   H2O + 5,10-Methenyltetrahydrofolate => 10-Formyltetrahydrofolate + H+  (cytosol)
   Genes: k141_54_186
   Rhea 23700, 23701; KEGG R01655; MetaNetX MNXR101748

10. Tetrahydrofolate aminomethyltransferase (THFAT), EC 2.1.2.10
   H2O + 5,10-Methenyltetrahydrofolate => 5-Formyltetrahydrofolate + H+  (cytosol)
   Genes: k141_29_10
   Rhea 34767, 34768; KEGG R02300; MetaNetX MNXR99614

11. Aminomethyltransferase (FOMETRi), EC 2.1.2.10
   5-Formyltetrahydrofolate + H+ => H2O + 5,10-Methenyltetrahydrofolate  (cytosol)
   Genes: k141_62_41
   Rhea 34767, 34768; KEGG R02300; MetaNetX MNXR99614

12. 5 formethyltetrahydrofolate cyclo ligase (FTHFCL), EC 6.3.3.2
   5-Formyltetrahydrofolate + ATP => ADP + 5,10-Methenyltetrahydrofolate + Phosphate  (cytosol)
   Genes: k141_83_17
   Rhea 10488, 10489; KEGG R02301; MetaNetX MNXR99668

13. 5-Formyltetrahydrofolate (GLUFT), EC 2.1.2.5
   5-Formyltetrahydrofolate + L-Glutamate => N-Formyl-L-glutamate + 5,6,7,8-Tetrahydrofolate  (cytosol)
   Genes: k141_26_20
   Rhea 23240, 23241; KEGG R03189; MetaNetX MNXR100282

14. Methylenetetrahydrofolate dehydrogenase  NAD (MTHFD2i), EC 1.5.1.15
   5,10-Methylenetetrahydrofolate + Nicotinamide adenine dinucleotide => 5,10-Methenyltetrahydrofolate + Nicotinamide adenine dinucleotide - reduced  (cytosol)
   Genes: k141_124_27 or k141_54_186
   Rhea 22892, 22893; KEGG R01218; MetaNetX MNXR101750

15. 5,10-methylenetetrahydrofolate reductase (NADH) (MTHFR2), EC 1.5.1.20
   2 H+ + 5,10-Methylenetetrahydrofolate + Nicotinamide adenine dinucleotide - reduced => 5-Methyltetrahydrofolate + Nicotinamide adenine dinucleotide  (cytosol)
   Genes: k141_112_125
   Rhea 19821, 19822; KEGG R07168; MetaNetX MNXR101751

16. 5 10 methylenetetrahydrofolatereductase  NADPH (MTHFR3), EC 1.5.1.20
   2 H+ + 5,10-Methylenetetrahydrofolate + Nicotinamide adenine dinucleotide phosphate - reduced => 5-Methyltetrahydrofolate + Nicotinamide adenine dinucleotide phosphate  (cytosol)
   Genes: k141_112_125 or k141_30_5
   Rhea 19817, 19818; KEGG R01224; MetaNetX MNXR101752

17. Glycolaldehyde dehydrogenase (GCALDD), EC 1.2.1.21
   Glycolaldehyde + H2O + Nicotinamide adenine dinucleotide => Glycolate + 2 H+ + Nicotinamide adenine dinucleotide - reduced  (cytosol)
   Genes: k141_43_13
   Rhea 20001, 20002; KEGG R01333; MetaNetX MNXR100060

18. 2-amino-4-hydroxy-6-hydroxymethyldihydropteridine diphosphokinase (HPPK)
   2 Amino 4 hydroxy 6 hydroxymethyl 7 8 dihydropteridine + ATP => 2 Amino 4 hydroxy 6 hydroxymethyl 7 8 dihydropteridine diphosphate + AMP + H+  (cytosol)
   Genes: k141_46_50 or k141_56_22 or k141_82_47
   MetaNetX MNXR138523

19. Dihydropteroate synthase (FOLD3), EC 2.5.1.15
   2 Amino 4 hydroxy 6 hydroxymethyl 7 8 dihydropteridine diphosphate + 4-Aminobenzoate => Dihydropteroate + Diphosphate  (cytosol)
   Genes: k141_82_47
   MetaNetX MNXR143108